KBase model GCF_000014225.1: Glycerophospholipid metabolism
Organism: Paraglaciecola sp. T6c
99 reactions and 19 genes.
The model file names no subsystems; reactions are grouped by the subsystem or pathway that their identifiers have in BiGG, VMH, KEGG or MetaCyc, so a group may be only a fragment of its pathway.

1. Lysophospholipase L1 (2-acylglycerophosphoethanolamine, n-C16:1) (periplasm) (rxn08807_c0), EC 3.1.1.5
   H2O + 1-Acyl-sn-glycero-3-phosphoethanolamine hexadec-9-enoyl <-> H+ + Glycerophosphoethanolamine + hexadecenoate  (cytosol)
   Genes: (PATL_RS19505 and PATL_RS17105) or PATL_RS05040

2. Lysophospholipase L2 (2-acylglycerophosphoethanolamine, n-C12:0) (rxn08838_c0), EC 3.1.1.5
   H2O + 2-Acyl-sn-glycero-3-phosphoethanolamine dodecanoyl <-> H+ + Glycerophosphoethanolamine + ddca  (cytosol)
   Genes: (PATL_RS19505 and PATL_RS17105) or PATL_RS05040

3. Lysophospholipase L1 (2-acylglycerophosphoethanolamine, n-C18:1) (periplasm) (rxn08809_c0), EC 3.1.1.5
   H2O + L-2-Lysophosphatidylethanolamine <-> H+ + Glycerophosphoethanolamine + octadecenoate  (cytosol)
   Genes: (PATL_RS19505 and PATL_RS17105) or PATL_RS05040

4. Lysophospholipase L2 (2-acylglycerophosphoethanolamine, n-C16:0) (rxn08841_c0), EC 3.1.1.5
   H2O + 2-Acyl-sn-glycero-3-phosphoethanolamine (n-C16:0) <-> H+ + Palmitate + Glycerophosphoethanolamine  (cytosol)
   Genes: (PATL_RS19505 and PATL_RS17105) or PATL_RS05040

5. Lysophospholipase L1 (2-acylglycerophosphotidate, n-C16:0) (periplasm) (rxn08799_c0), EC 3.1.1.5
   H2O + 1-hexadecanoyl-sn-glycerol 3-phosphate <-> 2 H+ + Glycerol-3-phosphate + Palmitate  (cytosol)
   Genes: (PATL_RS19505 and PATL_RS17105) or PATL_RS05040

6. Lysophospholipase L2 (2-acylglycerophosphotidate, n-C12:0) (rxn08817_c0), EC 3.1.1.5
   H2O + 2-dodecanoyl-sn-glycerol 3-phosphate <-> 2 H+ + Glycerol-3-phosphate + ddca  (cytosol)
   Genes: (PATL_RS19505 and PATL_RS17105) or PATL_RS05040

7. Lysophospholipase L1 (2-acylglycerophosphotidate, n-C12:0) (periplasm) (rxn08796_c0), EC 3.1.1.5
   H2O + 1-dodecanoyl-sn-glycerol 3-phosphate <-> H+ + Glycerol-3-phosphate + ddca  (cytosol)
   Genes: (PATL_RS19505 and PATL_RS17105) or PATL_RS05040

8. Lysophospholipase L2 (2-acylglycerophosphotidate, n-C18:1) (rxn08823_c0), EC 3.1.1.5
   H2O + 2-octadec-11-enoyl-sn-glycerol 3-phosphate <-> 2 H+ + Glycerol-3-phosphate + octadecenoate  (cytosol)
   Genes: (PATL_RS19505 and PATL_RS17105) or PATL_RS05040

9. Lysophospholipase L1 (2-acylglycerophosphotidate, n-C18:1) (periplasm) (rxn08802_c0), EC 3.1.1.5
   H2O + 1-octadec-11-enoyl-sn-glycerol 3-phosphate <-> 2 H+ + Glycerol-3-phosphate + octadecenoate  (cytosol)
   Genes: (PATL_RS19505 and PATL_RS17105) or PATL_RS05040

10. sn-Glycerol-3-phosphate:NADP+ 2-oxidoreductase (rxn00612_c0), EC 1.1.1.94
   NADP + Glycerol-3-phosphate <-> NADPH + H+ + Glycerone-phosphate  (cytosol)
   Genes: PATL_RS18530
   KEGG R00844

11. sn-Glycerol-3-phosphate:NAD+ 2-oxidoreductase (rxn00611_c0), EC 1.1.1.8, 1.1.1.94
   NAD + Glycerol-3-phosphate <-> NADH + H+ + Glycerone-phosphate  (cytosol)
   Genes: PATL_RS18530
   KEGG R00842

12. sn-Glycerol-3-phosphate:(acceptor) 2-oxidoreductase (rxn00616_c0), EC 1.1.5.3, 1.1.99.5
   FAD + H+ + Glycerol-3-phosphate <-> Glycerone-phosphate + FADH2  (cytosol)
   Genes: PATL_RS18865
   KEGG R00848

13. glycerol-3-phosphate acyltransferase (C18:0) (rxn08551_c0), EC 2.3.1.15
   H+ + Glycerol-3-phosphate + Octadecanoyl-ACP -> ACP + 1-octadecanoyl-sn-glycerol 3-phosphate  (cytosol)
   Genes: PATL_RS21790 or (PATL_RS05330 and PATL_RS10850)

14. Lysophospholipase L1 (2-acylglycerophosphotidate, n-C18:0) (periplasm) (rxn08801_c0), EC 3.1.1.5
   H2O + 1-octadecanoyl-sn-glycerol 3-phosphate <-> H+ + Glycerol-3-phosphate + ocdca  (cytosol)
   Genes: (PATL_RS19505 and PATL_RS17105) or PATL_RS05040

15. Phosphatidylglycerol synthase (n-C16:0) (rxn09111_c0), EC 2.7.8.5
   Glycerol-3-phosphate + CDP-1,2-dihexadecanoylglycerol <-> CMP + Phosphatidylglycerophosphate dihexadecanoyl  (cytosol)
   Genes: PATL_RS12510

16. phosphatidylglycerol phosphate phosphatase (n-C16:0) (rxn09104_c0), EC 3.1.3.27
   H2O + Phosphatidylglycerophosphate dihexadecanoyl -> Phosphate + H+ + Phosphatidylglycerol dihexadecanoyl  (cytosol)
   Genes: PATL_RS06705

17. Phosphatidylglycerol synthase (n-C18:1) (rxn09114_c0), EC 2.7.8.5
   Glycerol-3-phosphate + CDP-1,2-dioctadec-11-enoylglycerol <-> CMP + Phosphatidylglycerophosphate dioctadec-11-enoyl  (cytosol)
   Genes: PATL_RS12510

18. phosphatidylglycerol phosphate phosphatase (n-C18:1) (rxn09107_c0), EC 3.1.3.27
   H2O + Phosphatidylglycerophosphate dioctadec-11-enoyl -> Phosphate + H+ + Phosphatidylglycerol dioctadec-11-enoyl  (cytosol)
   Genes: PATL_RS06705

19. Lysophospholipase L2 (2-acylglycerophosphotidate, n-C18:0) (rxn08822_c0), EC 3.1.1.5
   H2O + 2-octadecanoyl-sn-glycerol 3-phosphate <-> 2 H+ + Glycerol-3-phosphate + ocdca  (cytosol)
   Genes: (PATL_RS19505 and PATL_RS17105) or PATL_RS05040

20. Lysophospholipase L2 (2-acylglycerophosphotidate, n-C16:1) (rxn08821_c0), EC 3.1.1.5
   H2O + 2-hexadec-9-enoyl-sn-glycerol 3-phosphate <-> 2 H+ + Glycerol-3-phosphate + hexadecenoate  (cytosol)
   Genes: (PATL_RS19505 and PATL_RS17105) or PATL_RS05040

21. glycerol-3-phosphate acyltransferase (C12:0) (rxn08546_c0), EC 2.3.1.15
   Glycerol-3-phosphate + Dodecanoyl-ACP -> ACP + 1-dodecanoyl-sn-glycerol 3-phosphate  (cytosol)
   Genes: PATL_RS21790 or (PATL_RS05330 and PATL_RS10850)

22. 1-tetradecanoyl-sn-glycerol 3-phosphate O-acyltransferase (n-C12:0) (rxn08083_c0), EC 2.3.1.51
   H+ + Dodecanoyl-ACP + 1-dodecanoyl-sn-glycerol 3-phosphate -> ACP + 1,2-didodecanoyl-sn-glycerol 3-phosphate  (cytosol)
   Genes: PATL_RS05265

23. CDP-diacylglycerol synthetase (n-C12:0) (rxn08306_c0), EC 2.7.7.41
   CTP + 1,2-didodecanoyl-sn-glycerol 3-phosphate <-> PPi + H+ + CDP-1,2-didodecanoylglycerol  (cytosol)
   Genes: PATL_RS06385

24. Phosphatidylserine syntase (n-C12:0) (rxn09205_c0), EC 2.7.8.8
   L-Serine + CDP-1,2-didodecanoylglycerol -> CMP + 2 H+ + phosphatidylserine didodecanoyl  (cytosol)
   Genes: PATL_RS06820

25. Phosphatidylserine decarboxylase (n-C12:0) (rxn09197_c0), EC 4.1.1.65
   2 H+ + phosphatidylserine didodecanoyl <-> CO2 + phosphatidylethanolamine didodecanoyl  (cytosol)
   Genes: PATL_RS17860

26. Phosphatidylglycerol synthase (n-C12:0) (rxn09108_c0), EC 2.7.8.5
   Glycerol-3-phosphate + CDP-1,2-didodecanoylglycerol <-> CMP + Phosphatidylglycerophosphate didodecanoyl  (cytosol)
   Genes: PATL_RS12510

27. phosphatidylglycerol phosphate phosphatase (n-C14:0) (rxn09101_c0), EC 3.1.3.27
   H2O + Phosphatidylglycerophosphate didodecanoyl -> Phosphate + H+ + Phosphatidylglycerol didodecanoyl  (cytosol)
   Genes: PATL_RS06705

28. Phosphatidylglycerol synthase (n-C18:0) (rxn09113_c0), EC 2.7.8.5
   Glycerol-3-phosphate + CDP-1,2-dioctadecanoylglycerol <-> CMP + Phosphatidylglycerophosphate dioctadecanoyl  (cytosol)
   Genes: PATL_RS12510

29. phosphatidylglycerol phosphate phosphatase (n-C18:0) (rxn09106_c0), EC 3.1.3.27
   H2O + Phosphatidylglycerophosphate dioctadecanoyl -> Phosphate + H+ + Phosphatidylglycerol dioctadecanoyl  (cytosol)
   Genes: PATL_RS06705

30. Lysophospholipase L2 (2-acylglycerophosphotidate, n-C16:0) (rxn08820_c0), EC 3.1.1.5
   H2O + 2-hexadecanoyl-sn-glycerol 3-phosphate <-> 2 H+ + Glycerol-3-phosphate + Palmitate  (cytosol)
   Genes: (PATL_RS19505 and PATL_RS17105) or PATL_RS05040

31. glycerol-3-phosphate acyltransferase (C14:0) (rxn08547_c0), EC 2.3.1.15
   Glycerol-3-phosphate + Myristoyl-ACP -> ACP + 1-tetradecanoyl-sn-glycerol 3-phosphate  (cytosol)
   Genes: PATL_RS21790 or (PATL_RS05330 and PATL_RS10850)

32. 1-tetradecanoyl-sn-glycerol 3-phosphate O-acyltransferase (n-C14:0) (rxn08084_c0), EC 2.3.1.51
   H+ + Myristoyl-ACP + 1-tetradecanoyl-sn-glycerol 3-phosphate -> ACP + 1,2-ditetradecanoyl-sn-glycerol 3-phosphate  (cytosol)
   Genes: PATL_RS05265

33. CDP-diacylglycerol synthetase (n-C14:0) (rxn08307_c0), EC 2.7.7.41
   CTP + 1,2-ditetradecanoyl-sn-glycerol 3-phosphate <-> PPi + H+ + CDP-1,2-ditetradecanoylglycerol  (cytosol)
   Genes: PATL_RS06385

34. Phosphatidylserine syntase (n-C14:0) (rxn09206_c0), EC 2.7.8.8
   L-Serine + CDP-1,2-ditetradecanoylglycerol -> CMP + 2 H+ + phosphatidylserine ditetradecanoyl  (cytosol)
   Genes: PATL_RS06820

35. Phosphatidylserine decarboxylase (n-C14:0) (rxn09198_c0), EC 4.1.1.65
   2 H+ + phosphatidylserine ditetradecanoyl <-> CO2 + phosphatidylethanolamine ditetradecanoyl  (cytosol)
   Genes: PATL_RS17860

36. Phosphatidylglycerol synthase (n-C14:0) (rxn09109_c0), EC 2.7.8.5
   Glycerol-3-phosphate + CDP-1,2-ditetradecanoylglycerol <-> CMP + Phosphatidylglycerophosphate ditetradecanoyl  (cytosol)
   Genes: PATL_RS12510

37. phosphatidylglycerol phosphate phosphatase (n-C14:0) (rxn09102_c0), EC 3.1.3.27
   H2O + Phosphatidylglycerophosphate ditetradecanoyl -> Phosphate + H+ + Phosphatidylglycerol ditetradecanoyl  (cytosol)
   Genes: PATL_RS06705

38. Lysophospholipase L1 (2-acylglycerophosphotidate, n-C14:0) (periplasm) (rxn08797_c0), EC 3.1.1.5
   H2O + 1-tetradecanoyl-sn-glycerol 3-phosphate <-> H+ + Glycerol-3-phosphate + Myristic acid  (cytosol)
   Genes: (PATL_RS19505 and PATL_RS17105) or PATL_RS05040

39. glycerol-3-phosphate acyltransferase (C18:1) (rxn08552_c0), EC 2.3.1.15
   2 H+ + Glycerol-3-phosphate + Octadecenoyl-ACP -> ACP + 1-octadec-11-enoyl-sn-glycerol 3-phosphate  (cytosol)
   Genes: PATL_RS21790 or (PATL_RS05330 and PATL_RS10850)

40. 1-octadec-7-enoyl-sn-glycerol 3-phosphate O-acyltransferase (n-C18:1) (rxn08089_c0), EC 2.3.1.51
   H+ + Octadecenoyl-ACP + 1-octadec-11-enoyl-sn-glycerol 3-phosphate -> ACP + 1,2-dioctadec-11-enoyl-sn-glycerol 3-phosphate  (cytosol)
   Genes: PATL_RS05265

41. CDP-diacylglycerol synthetase (n-C18:1) (rxn08312_c0), EC 2.7.7.41
   CTP + 1,2-dioctadec-11-enoyl-sn-glycerol 3-phosphate <-> PPi + H+ + CDP-1,2-dioctadec-11-enoylglycerol  (cytosol)
   Genes: PATL_RS06385

42. Phosphatidylserine syntase (n-C18:1) (rxn09211_c0), EC 2.7.8.8
   L-Serine + CDP-1,2-dioctadec-11-enoylglycerol -> CMP + 2 H+ + phosphatidylserine dioctadec-11-enoyl  (cytosol)
   Genes: PATL_RS06820

43. Phosphatidylserine decarboxylase (n-C18:1) (rxn09203_c0), EC 4.1.1.65
   2 H+ + phosphatidylserine dioctadec-11-enoyl <-> CO2 + phosphatidylethanolamine dioctadec-11-enoyl  (cytosol)
   Genes: PATL_RS17860

44. Phosphatidylglycerol synthase (n-C14:1) (rxn09110_c0), EC 2.7.8.5
   Glycerol-3-phosphate + CDP-1,2-ditetradec-7-enoylglycerol <-> CMP + Phosphatidylglycerophosphate ditetradec-7-enoyl  (cytosol)
   Genes: PATL_RS12510

45. phosphatidylglycerol phosphate phosphatase (n-C14:1) (rxn09103_c0), EC 3.1.3.27
   H2O + Phosphatidylglycerophosphate ditetradec-7-enoyl -> Phosphate + H+ + Phosphatidylglycerol ditetradec-7-enoyl  (cytosol)
   Genes: PATL_RS06705

46. CTP:sn-glycerol-3-phosphate cytidylyltransferase (rxn00621_c0), EC 2.7.7.39
   CTP + Glycerol-3-phosphate <-> PPi + CDPglycerol  (cytosol)
   Genes: PATL_RS16475
   KEGG R00856

47. Lysophospholipase L2 (2-acylglycerophosphotidate, n-C14:0) (rxn08818_c0), EC 3.1.1.5
   H2O + 2-tetradecanoyl-sn-glycerol 3-phosphate <-> 2 H+ + Glycerol-3-phosphate + Myristic acid  (cytosol)
   Genes: (PATL_RS19505 and PATL_RS17105) or PATL_RS05040

48. glycerol-3-phosphate acyltransferase (C14:1) (rxn08548_c0), EC 2.3.1.15
   2 H+ + Glycerol-3-phosphate + Tetradecenoyl-ACP -> ACP + 1-tetradec-7-enoyl-sn-glycerol 3-phosphate  (cytosol)
   Genes: PATL_RS21790 or (PATL_RS05330 and PATL_RS10850)

49. Lysophospholipase L1 (2-acylglycerophosphotidate, n-C14:1) (periplasm) (rxn08798_c0), EC 3.1.1.5
   H2O + 1-tetradec-7-enoyl-sn-glycerol 3-phosphate -> 2 H+ + Glycerol-3-phosphate + tetradecenoate  (cytosol)
   Genes: (PATL_RS19505 and PATL_RS17105) or PATL_RS05040

50. glycerol-3-phosphate acyltransferase (C16:1) (rxn08550_c0), EC 2.3.1.15
   2 H+ + Glycerol-3-phosphate + Hexadecenoyl-ACP -> ACP + 1-hexadec-9-enoyl-sn-glycerol 3-phosphate  (cytosol)
   Genes: PATL_RS21790 or (PATL_RS05330 and PATL_RS10850)

51. 1-hexadec-7-enoyl-sn-glycerol 3-phosphate O-acyltransferase (n-C16:1) (rxn08087_c0), EC 2.3.1.51
   H+ + Hexadecenoyl-ACP + 1-hexadec-9-enoyl-sn-glycerol 3-phosphate -> ACP + 1,2-dihexadec-9-enoyl-sn-glycerol 3-phosphate  (cytosol)
   Genes: PATL_RS05265

52. CDP-diacylglycerol synthetase (n-C16:1) (rxn08310_c0), EC 2.7.7.41
   CTP + 1,2-dihexadec-9-enoyl-sn-glycerol 3-phosphate <-> PPi + H+ + CDP-1,2-dihexadec-9-enoylglycerol  (cytosol)
   Genes: PATL_RS06385

53. Phosphatidylserine syntase (n-C16:1) (rxn09209_c0), EC 2.7.8.8
   L-Serine + CDP-1,2-dihexadec-9-enoylglycerol -> CMP + 2 H+ + phosphatidylserine dihexadec-9-enoyl  (cytosol)
   Genes: PATL_RS06820

54. Phosphatidylserine decarboxylase (n-C16:1) (rxn09201_c0), EC 4.1.1.65
   2 H+ + phosphatidylserine dihexadec-9-enoyl <-> CO2 + phosphatidylethanolamine dihexadec-9enoyl  (cytosol)
   Genes: PATL_RS17860

55. Phosphatidylglycerol synthase (n-C16:1) (rxn09112_c0), EC 2.7.8.5
   Glycerol-3-phosphate + CDP-1,2-dihexadec-9-enoylglycerol <-> CMP + Phosphatidylglycerophosphate dihexadec-9-enoyl  (cytosol)
   Genes: PATL_RS12510

56. phosphatidylglycerol phosphate phosphatase (n-C16:1) (rxn09105_c0), EC 3.1.3.27
   H2O + Phosphatidylglycerophosphate dihexadec-9-enoyl -> Phosphate + H+ + Phosphatidylglycerol dihexadec-9-enoyl  (cytosol)
   Genes: PATL_RS06705

57. Lysophospholipase L1 (2-acylglycerophosphotidate, n-C16:1) (periplasm) (rxn08800_c0), EC 3.1.1.5
   H2O + 1-hexadec-9-enoyl-sn-glycerol 3-phosphate <-> 2 H+ + Glycerol-3-phosphate + hexadecenoate  (cytosol)
   Genes: (PATL_RS19505 and PATL_RS17105) or PATL_RS05040

58. glycerol-3-phosphate acyltransferase (C16:0) (rxn08549_c0), EC 2.3.1.15
   2 H+ + Glycerol-3-phosphate + Palmitoyl-ACP -> ACP + 1-hexadecanoyl-sn-glycerol 3-phosphate  (cytosol)
   Genes: PATL_RS21790 or (PATL_RS05330 and PATL_RS10850)

59. 1-hexadecanoyl-sn-glycerol 3-phosphate O-acyltransferase (n-C16:0) (rxn08086_c0), EC 2.3.1.51
   H+ + Palmitoyl-ACP + 1-hexadecanoyl-sn-glycerol 3-phosphate -> ACP + 1,2-dihexadecanoyl-sn-glycerol 3-phosphate  (cytosol)
   Genes: PATL_RS05265

60. CDP-diacylglycerol synthetase (n-C16:0) (rxn08309_c0), EC 2.7.7.41
   CTP + 1,2-dihexadecanoyl-sn-glycerol 3-phosphate <-> PPi + H+ + CDP-1,2-dihexadecanoylglycerol  (cytosol)
   Genes: PATL_RS06385

61. Phosphatidylserine syntase (n-C16:0) (rxn09208_c0), EC 2.7.8.8
   L-Serine + CDP-1,2-dihexadecanoylglycerol -> CMP + 2 H+ + phosphatidylserine dihexadecanoyl  (cytosol)
   Genes: PATL_RS06820

62. Phosphatidylserine decarboxylase (n-C16:0) (rxn09200_c0), EC 4.1.1.65
   2 H+ + phosphatidylserine dihexadecanoyl <-> CO2 + phosphatidylethanolamine dihexadecanoyl  (cytosol)
   Genes: PATL_RS17860

63. Lysophospholipase L1 (2-acylglycerophosphoglycerol, n-C16:1) (periplasm) (rxn08814_c0), EC 3.1.1.5
   H2O + 1-Acyl-sn-glycero-3-phosphoglycerol hexadec-9-enoyl <-> H+ + Glycerophosphoglycerol + hexadecenoate  (cytosol)
   Genes: (PATL_RS19505 and PATL_RS17105) or PATL_RS05040

64. Glycerophosphodiester phosphodiesterase (Glycerophosphoglycerol) (rxn08669_c0), EC 3.1.4.46
   H2O + Glycerophosphoglycerol -> H+ + Glycerol-3-phosphate + Glycerol  (cytosol)
   Genes: PATL_RS17870 and PATL_RS07185

65. Lysophospholipase L2 (2-acylglycerophosphoglycerol, n-C12:0) (rxn08845_c0), EC 3.1.1.5
   H2O + 2-Acyl-sn-glycero-3-phosphoglycerol dodecanoyl <-> H+ + ddca + Glycerophosphoglycerol  (cytosol)
   Genes: (PATL_RS19505 and PATL_RS17105) or PATL_RS05040

66. Lysophospholipase L1 (2-acylglycerophosphoethanolamine, n-C12:0) (periplasm) (rxn08803_c0), EC 3.1.1.5
   H2O + 1-Acyl-sn-glycero-3-phosphoethanolamine dodecanoyl <-> H+ + Glycerophosphoethanolamine + ddca  (cytosol)
   Genes: (PATL_RS19505 and PATL_RS17105) or PATL_RS05040

67. Lysophospholipase L2 (2-acylglycerophosphoethanolamine, n-C18:1) (rxn08844_c0), EC 3.1.1.5
   H2O + 2-Acyl-sn-glycero-3-phosphoethanolamine octadec-11-enoyl <-> H+ + Glycerophosphoethanolamine + octadecenoate  (cytosol)
   Genes: (PATL_RS19505 and PATL_RS17105) or PATL_RS05040

68. Lysophospholipase L2 (2-acylglycerophosphoethanolamine, n-C14:0) (rxn08839_c0), EC 3.1.1.5
   H2O + 2-Acyl-sn-glycero-3-phosphoethanolamine tetradecanoyl <-> H+ + Glycerophosphoethanolamine + Myristic acid  (cytosol)
   Genes: (PATL_RS19505 and PATL_RS17105) or PATL_RS05040

69. Lysophospholipase L2 (2-acylglycerophosphoethanolamine, n-C18:0) (rxn08843_c0), EC 3.1.1.5
   H2O + 2-Acyl-sn-glycero-3-phosphoethanolamine (n-C18:0) <-> H+ + Glycerophosphoethanolamine + ocdca  (cytosol)
   Genes: (PATL_RS19505 and PATL_RS17105) or PATL_RS05040

70. Lysophospholipase L1 (2-acylglycerophosphoethanolamine, n-C14:0) (periplasm) (rxn08804_c0), EC 3.1.1.5
   H2O + 1-Acyl-sn-glycero-3-phosphoethanolamine tetradecanoyl <-> H+ + Glycerophosphoethanolamine + Myristic acid  (cytosol)
   Genes: (PATL_RS19505 and PATL_RS17105) or PATL_RS05040

71. sn-Glycero-3-phosphoethanolamine glycerophosphohydrolase (rxn01073_c0), EC 3.1.4.2, 3.1.4.46
   H2O + Glycerophosphoethanolamine -> H+ + Glycerol-3-phosphate + Aminoethanol  (cytosol)
   Genes: PATL_RS17870 and PATL_RS07185
   KEGG R01470

72. ethanolamine ammonia-lyase (acetaldehyde-forming) (rxn00539_c0), EC 4.3.1.7
   Aminoethanol -> NH3 + Acetaldehyde  (cytosol)
   Genes: PATL_RS07310 or PATL_RS07315
   KEGG R00749

73. Lysophospholipase L1 (2-acylglycerophosphoethanolamine, n-C16:0) (periplasm) (rxn08806_c0), EC 3.1.1.5
   H2O + 1-Acyl-sn-glycero-3-phosphoethanolamine hexadecanoyl <-> H+ + Palmitate + Glycerophosphoethanolamine  (cytosol)
   Genes: (PATL_RS19505 and PATL_RS17105) or PATL_RS05040

74. Lysophospholipase L1 (2-acylglycerophosphoglycerol, n-C16:0) (periplasm) (rxn08813_c0), EC 3.1.1.5
   H2O + 1-Acyl-sn-glycero-3-phosphoglycerol hexadecanoyl <-> H+ + Palmitate + Glycerophosphoglycerol  (cytosol)
   Genes: (PATL_RS19505 and PATL_RS17105) or PATL_RS05040

75. Lysophospholipase L2 (2-acylglycerophosphoglycerol, n-C16:0) (rxn08848_c0), EC 3.1.1.5
   H2O + 2-Acyl-sn-glycero-3-phosphoglycerol hexadecanoyl <-> H+ + Palmitate + Glycerophosphoglycerol  (cytosol)
   Genes: (PATL_RS19505 and PATL_RS17105) or PATL_RS05040

76. Lysophospholipase L1 (2-acylglycerophosphoglycerol, n-C18:0) (periplasm) (rxn08815_c0), EC 3.1.1.5
   H2O + 1-Acyl-sn-glycero-3-phosphoglycerol octadecanoyl <-> H+ + ocdca + Glycerophosphoglycerol  (cytosol)
   Genes: (PATL_RS19505 and PATL_RS17105) or PATL_RS05040

77. Lysophospholipase L2 (2-acylglycerophosphoglycerol, n-C18:0) (rxn08850_c0), EC 3.1.1.5
   H2O + 2-Acyl-sn-glycero-3-phosphoglycerol octadecanoyl <-> H+ + ocdca + Glycerophosphoglycerol  (cytosol)
   Genes: (PATL_RS19505 and PATL_RS17105) or PATL_RS05040

78. Lysophospholipase L1 (2-acylglycerophosphoglycerol, n-C14:1) (periplasm) (rxn08812_c0), EC 3.1.1.5
   H2O + 1-Acyl-sn-glycero-3-phosphoglycerol tetradec-7-enoyl <-> H+ + Glycerophosphoglycerol + tetradecenoate  (cytosol)
   Genes: (PATL_RS19505 and PATL_RS17105) or PATL_RS05040

79. Lysophospholipase L2 (2-acylglycerophosphoglycerol, n-C14:0) (rxn08846_c0), EC 3.1.1.5
   H2O + 2-Acyl-sn-glycero-3-phosphoglycerol tetradecanoyl <-> H+ + Glycerophosphoglycerol + Myristic acid  (cytosol)
   Genes: (PATL_RS19505 and PATL_RS17105) or PATL_RS05040

80. Lysophospholipase L2 (2-acylglycerophosphoglycerol, n-C18:1) (rxn08851_c0), EC 3.1.1.5
   H2O + 2-Acyl-sn-glycero-3-phosphoglycerol octadec-11-enoyl <-> H+ + Glycerophosphoglycerol + octadecenoate  (cytosol)
   Genes: (PATL_RS19505 and PATL_RS17105) or PATL_RS05040

81. Lysophospholipase L1 (2-acylglycerophosphoglycerol, n-C12:0) (periplasm) (rxn08810_c0), EC 3.1.1.5
   H2O + 1-Acyl-sn-glycero-3-phosphoglycerol dodecanoyl <-> H+ + ddca + Glycerophosphoglycerol  (cytosol)
   Genes: (PATL_RS19505 and PATL_RS17105) or PATL_RS05040

82. Lysophospholipase L1 (2-acylglycerophosphoglycerol, n-C14:0) (periplasm) (rxn08811_c0), EC 3.1.1.5
   H2O + 1-Acyl-sn-glycero-3-phosphoglycerol tetradecanoyl <-> H+ + Glycerophosphoglycerol + Myristic acid  (cytosol)
   Genes: (PATL_RS19505 and PATL_RS17105) or PATL_RS05040

83. Lysophospholipase L1 (2-acylglycerophosphoglycerol, n-C18:1) (periplasm) (rxn08816_c0), EC 3.1.1.5
   H2O + 1-Acyl-sn-glycero-3-phosphoglycerol octadec-11-enoyl <-> H+ + Glycerophosphoglycerol + octadecenoate  (cytosol)
   Genes: (PATL_RS19505 and PATL_RS17105) or PATL_RS05040

84. Lysophospholipase L2 (2-acylglycerophosphoglycerol, n-C16:1) (rxn08849_c0), EC 3.1.1.5
   H2O + 2-Acyl-sn-glycero-3-phosphoglycerol hexadec-9-enoyl <-> H+ + Glycerophosphoglycerol + hexadecenoate  (cytosol)
   Genes: (PATL_RS19505 and PATL_RS17105) or PATL_RS05040

85. Lysophospholipase L2 (2-acylglycerophosphoethanolamine, n-C16:1) (rxn08842_c0), EC 3.1.1.5
   H2O + 2-Acyl-sn-glycero-3-phosphoethanolamine hexadec-9-enoyl <-> H+ + Glycerophosphoethanolamine + hexadecenoate  (cytosol)
   Genes: (PATL_RS19505 and PATL_RS17105) or PATL_RS05040

86. Lysophospholipase L1 (2-acylglycerophosphoethanolamine, n-C14:1) (periplasm) (rxn08805_c0), EC 3.1.1.5
   H2O + 1-Acyl-sn-glycero-3-phosphoethanolamine tetradec-7-enoyl <-> H+ + Glycerophosphoethanolamine + tetradecenoate  (cytosol)
   Genes: (PATL_RS19505 and PATL_RS17105) or PATL_RS05040

87. 1-tetradec-7-enoyl-sn-glycerol 3-phosphate O-acyltransferase (n-C14:1) (rxn08085_c0), EC 2.3.1.51
   H+ + Tetradecenoyl-ACP + 1-tetradec-7-enoyl-sn-glycerol 3-phosphate -> ACP + 1,2-ditetradec-7-enoyl-sn-glycerol 3-phosphate  (cytosol)
   Genes: PATL_RS05265

88. CDP-diacylglycerol synthetase (n-C14:1) (rxn08308_c0), EC 2.7.7.41
   CTP + 1,2-ditetradec-7-enoyl-sn-glycerol 3-phosphate <-> PPi + H+ + CDP-1,2-ditetradec-7-enoylglycerol  (cytosol)
   Genes: PATL_RS06385

89. Phosphatidylserine syntase (n-C14:1) (rxn09207_c0), EC 2.7.8.8
   L-Serine + CDP-1,2-ditetradec-7-enoylglycerol -> CMP + 2 H+ + phosphatidylserine ditetradec-7-enoyl  (cytosol)
   Genes: PATL_RS06820

90. Phosphatidylserine decarboxylase (n-C14:1) (rxn09199_c0), EC 4.1.1.65
   2 H+ + phosphatidylserine ditetradec-7-enoyl <-> CO2 + phosphatidylethanolamine ditetradec-7-enoyl  (cytosol)
   Genes: PATL_RS17860

91. 1-octadecanoyl-sn-glycerol 3-phosphate O-acyltransferase (n-C18:0) (rxn08088_c0), EC 2.3.1.51
   2 H+ + Octadecanoyl-ACP + 1-octadecanoyl-sn-glycerol 3-phosphate -> ACP + 1,2-dioctadecanoyl-sn-glycerol 3-phosphate  (cytosol)
   Genes: PATL_RS05265

92. CDP-diacylglycerol synthetase (n-C18:0) (rxn08311_c0), EC 2.7.7.41
   CTP + 1,2-dioctadecanoyl-sn-glycerol 3-phosphate <-> PPi + H+ + CDP-1,2-dioctadecanoylglycerol  (cytosol)
   Genes: PATL_RS06385

93. Phosphatidylserine syntase (n-C18:0) (rxn09210_c0), EC 2.7.8.8
   L-Serine + CDP-1,2-dioctadecanoylglycerol -> CMP + 2 H+ + phosphatidylserine dioctadecanoyl  (cytosol)
   Genes: PATL_RS06820

94. Phosphatidylserine decarboxylase (n-C18:0) (rxn09202_c0), EC 4.1.1.65
   2 H+ + phosphatidylserine dioctadecanoyl <-> CO2 + phosphatidylethanolamine dioctadecanoyl  (cytosol)
   Genes: PATL_RS17860

95. sn-Glycero-3-phosphocholine glycerophosphohydrolase (rxn00758_c0), EC 3.1.4.2, 3.1.4.46
   H2O + Glycerophosphocholine -> H+ + Glycerol-3-phosphate + Choline  (cytosol)
   Genes: PATL_RS17870 and PATL_RS07185
   KEGG R01030

96. Lysophospholipase L2 (2-acylglycerophosphoglycerol, n-C14:1) (rxn08847_c0), EC 3.1.1.5
   H2O + 2-Acyl-sn-glycero-3-phosphoglycerol tetradec-7-enoyl -> H+ + Glycerophosphoglycerol + tetradecenoate  (cytosol)
   Genes: (PATL_RS19505 and PATL_RS17105) or PATL_RS05040

97. Lysophospholipase L2 (2-acylglycerophosphoethanolamine, n-C14:1) (rxn08840_c0), EC 3.1.1.5
   H2O + 2-Acyl-sn-glycero-3-phosphoethanolamine tetradec-7-enoyl -> H+ + Glycerophosphoethanolamine + tetradecenoate  (cytosol)
   Genes: (PATL_RS19505 and PATL_RS17105) or PATL_RS05040

98. Lysophospholipase L1 (2-acylglycerophosphoethanolamine, n-C18:0) (periplasm) (rxn08808_c0), EC 3.1.1.5
   H2O + H+ + L-2-Lysophosphatidylethanolamine -> Glycerophosphoethanolamine + ocdca  (cytosol)
   Genes: (PATL_RS19505 and PATL_RS17105) or PATL_RS05040

99. Lysophospholipase L2 (2-acylglycerophosphotidate, n-C14:1) (rxn08819_c0), EC 3.1.1.5
   H2O + 2-tetradec-7-enoyl-sn-glycerol 3-phosphate -> 2 H+ + Glycerol-3-phosphate + tetradecenoate  (cytosol)
   Genes: (PATL_RS19505 and PATL_RS17105) or PATL_RS05040

Genes: PATL_RS19505, PATL_RS17105, PATL_RS05040, PATL_RS05265, PATL_RS07310, PATL_RS07315, PATL_RS06385, PATL_RS06820, PATL_RS17870, PATL_RS07185, PATL_RS17860, PATL_RS06705, PATL_RS18530, PATL_RS21790, PATL_RS05330, PATL_RS10850, PATL_RS12510, PATL_RS18865, PATL_RS16475